Lactobacillus salivarius strain ZLS006 (Tjmoutinho/Lactobacillus): Fatty acid elongation
Organism: Ligilactobacillus salivarius
7 reactions and 1 gene.
The model file names no subsystems; reactions are grouped by the subsystem or pathway that their identifiers have in BiGG, VMH, KEGG or MetaCyc, so a group may be only a fragment of its pathway.

1. (S)-3-Hydroxyhexadecanoyl-CoA:NAD+ oxidoreductase (rxn03239_c), EC 1.1.1.211, 1.1.1.35
   NAD + (S)-3-Hydroxyhexadecanoyl-CoA <=> NADH + H+ + 3-Oxopalmitoyl-CoA  (cytosol)
   Genes: 1624__SBML_DOTOSBML_DOT__peg_._1637 or 1624__SBML_DOTOSBML_DOT__peg_._1637

2. (S)-3-Hydroxytetradecanoyl-CoA:NAD+ oxidoreductase (rxn06777_c), EC 1.1.1.211, 1.1.1.35
   NAD + (S)-3-Hydroxytetradecanoyl-CoA <=> NADH + H+ + 3-Oxotetradecanoyl-CoA  (cytosol)
   Genes: 1624__SBML_DOTOSBML_DOT__peg_._1637 or 1624__SBML_DOTOSBML_DOT__peg_._1637

3. (S)-Hydroxydecanoyl-CoA:NAD+ oxidoreductase (rxn03244_c), EC 1.1.1.211, 1.1.1.35
   NAD + (S)-Hydroxydecanoyl-CoA <=> NADH + H+ + 3-Oxodecanoyl-CoA  (cytosol)
   Genes: 1624__SBML_DOTOSBML_DOT__peg_._1637 or 1624__SBML_DOTOSBML_DOT__peg_._1637

4. (3S)-3-Hydroxyacyl-CoA:NAD+ oxidoreductase (rxn06037_c), EC 1.1.1.-, 1.1.1.211, 1.1.1.35
   NAD + (S)-3-Hydroxyacyl-CoA <=> NADH + H+ + 3-Oxoacyl-CoA  (cytosol)
   Genes: 1624__SBML_DOTOSBML_DOT__peg_._1637

5. (S)-Hydroxyhexanoyl-CoA:NAD+ oxidoreductase (rxn03249_c), EC 1.1.1.211, 1.1.1.35
   NAD + (S)-Hydroxyhexanoyl-CoA <=> NADH + H+ + 3-Oxohexanoyl-CoA  (cytosol)
   Genes: 1624__SBML_DOTOSBML_DOT__peg_._1637 or 1624__SBML_DOTOSBML_DOT__peg_._1637

6. (S)-3-Hydroxydodecanoyl-CoA:NAD+ oxidoreductase (rxn03242_c), EC 1.1.1.211, 1.1.1.35
   NAD + (S)-3-Hydroxydodecanoyl-CoA <=> NADH + H+ + 3-Oxododecanoyl-CoA  (cytosol)
   Genes: 1624__SBML_DOTOSBML_DOT__peg_._1637 or 1624__SBML_DOTOSBML_DOT__peg_._1637

7. (S)-Hydroxyoctanoyl-CoA:NAD+ oxidoreductase (rxn03246_c), EC 1.1.1.211, 1.1.1.35
   NAD + (S)-Hydroxyoctanoyl-CoA <=> NADH + H+ + 3-Oxooctanoyl-CoA  (cytosol)
   Genes: 1624__SBML_DOTOSBML_DOT__peg_._1637 or 1624__SBML_DOTOSBML_DOT__peg_._1637